One subsystem of Model Exported from COBRA Toolbox (emilpaulitz/PCM), a genome-scale metabolic model of an organism or community that the file does not name: 7 reactions and 7 genes.

1. APS reductase, EC 1.8.4.9
   2 Glutathione + Adenosine 5-phosphosulfate + 1.40784 prot_G00288 => Adenosine 5-monophosphate + 2 H+, proton + Sulfite + Glutathione disulfide  (chloroplast)
   Genes: ATTanz_1_1G54450

2. ATP sulfurylase, EC 2.7.7.4
   Adenosine 5-triphosphate + H+, proton + Sulfate + 7.90995 prot_G00834 => Diphosphate, Pyrophosphate + Adenosine 5-phosphosulfate  (chloroplast)
   Genes: ATTanz_1_3G32100

3. APS reductase, EC 1.8.4.9
   2 Glutathione + Adenosine 5-phosphosulfate + 1.43201 prot_G01106 => Adenosine 5-monophosphate + 2 H+, proton + Sulfite + Glutathione disulfide  (chloroplast)
   Genes: ATTanz_1_4G14750

4. ATP sulfurylase, EC 2.7.7.4
   Adenosine 5-triphosphate + H+, proton + Sulfate + 5.74342 prot_G01149 => Diphosphate, Pyrophosphate + Adenosine 5-phosphosulfate  (chloroplast)
   Genes: ATTanz_1_4G21840

5. APS reductase, EC 1.8.4.9
   2 Glutathione + Adenosine 5-phosphosulfate + 1.40344 prot_G01060 => Adenosine 5-monophosphate + 2 H+, proton + Sulfite + Glutathione disulfide  (chloroplast)
   Genes: ATTanz_1_4G29120

6. ATP sulfurylase, EC 2.7.7.4
   Adenosine 5-triphosphate + H+, proton + Sulfate + 5.76869 prot_G01279 => Diphosphate, Pyrophosphate + Adenosine 5-phosphosulfate  (chloroplast)
   Genes: ATTanz_1_5G43890

7. SO3 reductase, EC 1.8.7.1
   7 H+, proton + Sulfite + 6 Reduced ferredoxin + 1.84197 prot_G01457 => 3 H2O, water + 6 Oxidized ferredoxin + Hydrosulfide  (chloroplast)
   Genes: ATTanz_1_5G13420

Subsystem: sulfur assimilation